One subsystem of 17_03182016 (cdanielmachado/kefir_paper), a genome-scale metabolic model of an organism or community that the file does not name: 62 reactions and 46 genes.
The model file names no subsystems; reactions are grouped by the subsystem or pathway that their identifiers have in BiGG, VMH, KEGG or MetaCyc, so a group may be only a fragment of its pathway.

reaction | equation | compartment | EC | gene rule | PMID
Arbutin 6-phosphate glucohydrolase | Arbutin 6-phosphate + H2O → D-Glucose 6-phosphate + Hydroquinone | cytosol | 3.2.1.86 | PROKKA_00295 or PROKKA_00512 | -
Phosphoglucomutase | D-Glucose 1-phosphate ⇌ D-Glucose 6-phosphate | cytosol | 5.4.2.2, 5.4.2.5, 5.4.2.8 | PROKKA_00304 | -
Alcohol dehydrogenase (glycerol) | D-Glyceraldehyde + H+ + NADH ⇌ Glycerol + NAD+ | cytosol | 1.1.1.21, 1.1.1.72 | PROKKA_01198 | -
Glycerol dehydrogenase | Glycerol + NAD+ → Dihydroxyacetone + H+ + NADH | cytosol | 1.1.1.6 | PROKKA_01207 | -
Dihydroxyacetone phosphotransferase | Dihydroxyacetone + Phosphoenolpyruvate → Dihydroxyacetone phosphate + Pyruvate | cytosol | 2.7.1.121 | PROKKA_00103 or (PROKKA_00101 and PROKKA_00104 and PROKKA_00105 and PROKKA_01962 and PROKKA_01963) | -
Alkaline phosphatase | Dihydroxyacetone phosphate + H2O → Dihydroxyacetone + Phosphate | cytosol | 3.1.3.1, 3.1.3.2 | PROKKA_01089 | -
Glycerol-3-phosphate dehydrogenase (NADP) | Glycerol 3-phosphate + NADP+ ⇌ Dihydroxyacetone phosphate + H+ + NADPH | cytosol | 1.1.1.94 | PROKKA_01532 | -
Tagatose-bisphosphate aldolase | D-Tagatose 1,6-biphosphate ⇌ Dihydroxyacetone phosphate + Glyceraldehyde 3-phosphate | cytosol | 4.1.2.40 | PROKKA_02323 | -
Glycerol kinase | ATP + Glycerol → ADP + Glycerol 3-phosphate + H+ | cytosol | 2.7.1.30 | PROKKA_01190 | -
Glycerol-3-phosphatase | Glycerol 3-phosphate + H2O → Glycerol + Phosphate | cytosol | 3.1.3.2, 3.1.3.21 | PROKKA_02024 | -
Altronate hydrolase | D-Altronate → 2-Dehydro-3-deoxy-D-gluconate + H2O | cytosol | 4.2.1.7 | - | -
2-dehydro-3-deoxygluconokinase | 2-Dehydro-3-deoxy-D-gluconate + ATP → 2-Dehydro-3-deoxy-D-gluconate 6-phosphate + ADP + H+ | cytosol | 2.7.1.178, 2.7.1.45 | PROKKA_01281 | -
N-acetylmannosamine 6-phosphate epimerase | N-Acetyl-D-mannosamine 6-phosphate ⇌ N-Acetyl-D-glucosamine 6-phosphate | cytosol | 5.1.3.9 | PROKKA_01382 | -
N-acetylglucosamine-6-phosphate deacetylase | N-Acetyl-D-glucosamine 6-phosphate + H2O → Acetate + D-Glucosamine 6-phosphate | cytosol | 3.5.1.25 | PROKKA_01535 | -
Glucosamine-6-phosphate deaminase | D-Glucosamine 6-phosphate + H2O → D-Fructose 6-phosphate + Ammonium | cytosol | 3.5.99.6 | PROKKA_01224 or PROKKA_02082 | -
D-fructose 6-phosphate phosphatase | D-Fructose 6-phosphate + H2O → D-Fructose + Phosphate | cytosol | - | PROKKA_00814 or PROKKA_02024 | -
Hexokinase (D-fructose:ATP) | ATP + D-Fructose → ADP + D-Fructose 6-phosphate + H+ | cytosol | 2.7.1.1, 2.7.1.4 | PROKKA_00541 | -
Mannitol-1-phosphate 5-dehydrogenase | D-Mannitol 1-phosphate + NAD+ ⇌ D-Fructose 6-phosphate + H+ + NADH | cytosol | 1.1.1.17 | PROKKA_01828 | -
Mannose-6-phosphate isomerase | D-Mannose 6-phosphate ⇌ D-Fructose 6-phosphate | cytosol | 5.3.1.8 | PROKKA_00904 | -
Sorbitol-6-phosphate dehydrogenase | NAD+ + D-Sorbitol 6-phosphate ⇌ D-Fructose 6-phosphate + H+ + NADH | cytosol | 1.1.1.140 | - | -
Xylose isomerase | D-Glucose ⇌ D-Fructose | cytosol | 5.3.1.5 | PROKKA_00563 | -
6-phospho-beta-glucosidase | 6-Phospho-beta-D-glucosyl-(1,4)-D-glucose + H2O → D-Glucose 6-phosphate + D-Glucose | cytosol | - | PROKKA_00295 or PROKKA_00512 or PROKKA_00854 | -
Deoxyribokinase | ATP + Deoxyribose → 2-Deoxy-D-ribose 5-phosphate + ADP + H+ | cytosol | 2.7.1.15 | PROKKA_01293 | -
Deoxyribose-phosphate aldolase | 2-Deoxy-D-ribose 5-phosphate → Acetaldehyde + Glyceraldehyde 3-phosphate | cytosol | 4.1.2.4 | PROKKA_00490 | -
Aldehyde dehydrogenase (acetaldehyde, NADP) | Acetaldehyde + H2O + NADP+ → Acetate + 2 H+ + NADPH | cytosol | 1.2.1.-, 1.2.1.4, 1.2.1.5 | PROKKA_02027 | -
Phosphopentomutase 2 (deoxyribose) | 2-Deoxy-D-ribose 1-phosphate ⇌ 2-Deoxy-D-ribose 5-phosphate | cytosol | 5.4.2.7 | PROKKA_01700 | -
D-fructose 1-phosphate phosphatase | D-Fructose 1-phosphate + H2O → D-Fructose + Phosphate | cytosol | - | PROKKA_00814 or PROKKA_02024 | -
Beta-fructofuranosidase | H2O + Sucrose 6-phosphate → D-Fructose + D-Glucose 6-phosphate | cytosol | 3.2.1.26 | PROKKA_02472 | -
Fructose-1-phosphate kinase | ATP + D-Fructose 1-phosphate → ADP + D-Fructose 1,6-bisphosphate + H+ | cytosol | 2.7.1.56 | PROKKA_00975 | -
Gamma-glutamyl-gamma-aminobutyric acid hydrolase | Gamma-glutamyl-gamma aminobutyric acid + H2O → 4-Aminobutanoate + L-Glutamate | cytosol | 3.5.1.94 | PROKKA_00409 | -
Gamma glutamyl putrescine synthase | ATP + L-Glutamate + Putrescine → ADP + Gamma-glutamyl-putrescine + H+ + Phosphate | cytosol | 6.3.1.11 | - | -
Gamma glutamyl putrescine oxidase | Gamma-glutamyl-putrescine + H2O + O2 → Gamma-glutamyl-gamma-butyraldehyde + Hydrogen peroxide + Ammonium | cytosol | - | - | -
Galactitol-1-phosphate dehydrogenase | Galactitol 1-phosphate + NAD+ ⇌ H+ + NADH + D-Tagatose 6-phosphate | cytosol | 1.1.1.251 | - | -
Phosphofructokinase | ATP + D-Tagatose 6-phosphate → ADP + H+ + D-Tagatose 1,6-biphosphate | cytosol | 2.7.1.11, 2.7.1.144, 2.7.1.56 | PROKKA_00975 | -
Glycolate oxidase | Glycolate + Ubiquinone-8 → Glyoxylate + Ubiquinol-8 | cytosol | - | PROKKA_01184 | -
Glycolate oxidase | Glycolate + Menaquinone 8 → Glyoxylate + Menaquinol 8 | cytosol | - | PROKKA_01184 | -
Glycolate oxidase | 2-Demethylmenaquinone 8 + Glycolate → 2-Demethylmenaquinol 8 + Glyoxylate | cytosol | - | PROKKA_01184 | -
Glucuronate isomerase (D-galacturonate) | D-Galacturonate ⇌ D-Tagaturonate | cytosol | 5.3.1.12 | PROKKA_01282 | -
Tagaturonate reductase | D-Altronate + NAD+ ⇌ H+ + NADH + D-Tagaturonate | cytosol | 1.1.1.58 | - | -
Myo-Inositol:oxygen oxidoreductase | Myo-Inositol + O2 ⇌ D-Glucuronate + H2O + H+ | cytosol | 1.13.99.1 | - | -
Glucuronate isomerase (D-glucuronate) | D-Glucuronate ⇌ D-Fructuronate | cytosol | 5.3.1.12 | PROKKA_01282 | -
Mannonate oxidoreductase | D-Mannonate + NAD+ ⇌ D-Fructuronate + H+ + NADH | cytosol | 1.1.1.57 | PROKKA_01286 | -
B-galactosidase | H2O + Lactose → D-Galactose + D-Glucose | cytosol | 3.2.1.108, 3.2.1.23 | PROKKA_00338 | -
Galactokinase | ATP + D-Galactose ⇌ ADP + Alpha-D-Galactose 1-phosphate + H+ | cytosol | 2.7.1.6 | - | -
2-O-alpha-mannosyl-6-phosphate-D-glycerate hydrolase | H2O + 2(alpha-D-Mannosyl-6-phosphate)-D-glycerate → (R)-Glycerate + D-Mannose 6-phosphate | cytosol | 3.2.1.170 | PROKKA_00551 | -
Mannose 6-phosphate phosphatase | H2O + D-Mannose 6-phosphate → D-Mannose + Phosphate | cytosol | - | PROKKA_00814 or PROKKA_02024 | -
Hexokinase (D-mannose:ATP) | ATP + D-Mannose → ADP + H+ + D-Mannose 6-phosphate | cytosol | 2.7.1.1, 2.7.1.7 | PROKKA_00542 | -
Maltodextrin phosphorylase (maltohexaose) | Maltohexaose + Phosphate ⇌ D-Glucose 1-phosphate + Maltopentaose | cytosol | 2.4.1.1 | - | -
Maltodextrin phosphorylase (maltopentaose) | Maltopentaose + Phosphate ⇌ D-Glucose 1-phosphate + Maltotetraose | cytosol | 2.4.1.1 | - | -
Maltodextrin glucosidase (maltotetraose) | H2O + Maltotetraose → D-Glucose + Maltotriose | cytosol | - | - | -
Maltodextrin glucosidase (maltotriose) | H2O + Maltotriose → D-Glucose + Maltose | cytosol | 3.2.1.20 | PROKKA_01103 | -
D-mannonate hydrolyase | D-Mannonate → 2-Dehydro-3-deoxy-D-gluconate + H2O | cytosol | 4.2.1.8 | PROKKA_01285 | -
Phosphopentomutase | Alpha-D-Ribose 1-phosphate ⇌ Alpha-D-Ribose 5-phosphate | cytosol | 5.4.2.2, 5.4.2.7 | PROKKA_01700 | -
Ribose 5-phosphate phosphatase | H2O + Alpha-D-Ribose 5-phosphate → Phosphate + D-Ribose | cytosol | - | PROKKA_00814 or PROKKA_02024 | -
Ribokinase | ATP + D-Ribose → ADP + H+ + Alpha-D-Ribose 5-phosphate | cytosol | 2.7.1.15 | PROKKA_01293 | -
Phosphate acetyltransferase | Phosphate + Propanoyl-CoA → CoA + Propanoyl phosphate | cytosol | 2.3.1.222, 2.3.1.8 | - | -
Sucrose hydrolyzing enzyme | H2O + Sucrose → D-Fructose + D-Glucose | cytosol | 2.4.1.10, 2.4.1.4, 2.4.1.9, 3.2.1.10, 3.2.1.20, 3.2.1.26, 3.2.1.48 | PROKKA_01335 or PROKKA_02472 | -
Trehalose-6-phosphate hydrolase | H2O + Alpha,alpha'-Trehalose 6-phosphate → D-Glucose 6-phosphate + D-Glucose | cytosol | 3.2.1.122, 3.2.1.93 | PROKKA_01338 | -
UDPglucose 4-epimerase | UDPglucose ⇌ UDPgalactose | cytosol | 5.1.3.2 | PROKKA_00068 | -
Xylose isomerase | D-Xylose ⇌ D-Xylulose | cytosol | 5.3.1.5 | PROKKA_00563 | -
Xylulokinase | ATP + D-Xylulose → ADP + H+ + D-Xylulose 5-phosphate | cytosol | 2.7.1.17 | PROKKA_00562 | -
Boundary reactions, extracellular space, both ways: (S)-Propane-1,2-diol.

Genes: PROKKA_00295, PROKKA_00512, PROKKA_01535, PROKKA_01198, PROKKA_02027, PROKKA_01089, PROKKA_01382, PROKKA_00854, PROKKA_01281, PROKKA_00103, PROKKA_00101, PROKKA_00104, PROKKA_00105, PROKKA_01962, PROKKA_01963, PROKKA_01293, PROKKA_00490, PROKKA_00814, PROKKA_02024, PROKKA_02472, PROKKA_00975, PROKKA_01532, PROKKA_01224, PROKKA_02082, PROKKA_00409, PROKKA_01207, PROKKA_01184, PROKKA_01190, PROKKA_01282, PROKKA_00542, PROKKA_00541, PROKKA_00338, PROKKA_01828, PROKKA_00904, PROKKA_01286, PROKKA_00551, PROKKA_01103, PROKKA_01285, PROKKA_00304, PROKKA_01700, PROKKA_01335, PROKKA_02323, PROKKA_01338, PROKKA_00068, PROKKA_00563, PROKKA_00562

Subsystem: Alternate Carbon Metabolism